AGORA 1.03 Acinetobacter lwoffii WJ10621: Vitamin B6 metabolism
Organism: Acinetobacter lwoffii WJ10621
13 reactions and 11 genes.

1. Erythrose 4-phosphate dehydrogenase, EC 1.2.1.72
   D-Erythrose 4-phosphate + H2O + NAD+ <-> 4-Phospho-D-erythronate + 2 H+ + NADH  (cytosol)
   Genes: 1046625.3.peg.1037

2. Erythronate 4-phosphate (4per) dehydrogenase, EC 1.1.1.290
   4-Phospho-D-erythronate + NAD+ <-> H+ + NADH + 2-Oxo-3-hydroxy-4-phosphobutanoate  (cytosol)
   Genes: 1046625.3.peg.1372 or 1046625.3.peg.16 or 1046625.3.peg.2372

3. O-Phospho-4-hydroxy-L-threonine:2-oxoglutarate aminotransferase, EC 2.6.1.52
   L-glutamate(1-) + 2-Oxo-3-hydroxy-4-phosphobutanoate <-> 2-Oxoglutarate + O-Phospho-4-hydroxy-L-threonine  (cytosol)
   Genes: 1046625.3.peg.3027

4. 4-Hydroxy-L-threonine synthase, EC 4.2.3, 4.2.3.1
   H2O + O-Phospho-4-hydroxy-L-threonine -> 4-Hydroxy-L-threonine + phosphate  (cytosol)
   Genes: g.23426.CDS.1035

5. Pyridoxine 5-phosphate synthase
   1-deoxy-D-xylulose 5-phosphate + NAD+ + O-Phospho-4-hydroxy-L-threonine -> CO2 + 2 H2O + H+ + NADH + Pyridoxine 5-phosphate + phosphate  (cytosol)
   Genes: 1046625.3.peg.109

6. pyridoxine 5-phosphate oxidase (anaerboic
   NAD+ + Pyridoxine 5-phosphate -> H+ + NADH + Pyridoxal 5-phosphate  (cytosol)

7. NAD-dependent threonine 4-phosphate dehydrogenase
   NAD+ + O-Phospho-4-hydroxy-L-threonine <-> 2-Amino-3-oxo-4-phosphonooxybutyrate + H+ + NADH  (cytosol)
   Genes: g.23426.CDS.3041 or g.23426.CDS.3041

8. 4-hydroxythreonine-4-phosphate dehydrogenase
   2-Amino-3-oxo-4-phosphonooxybutyrate + H+ -> 3-Amino-2-oxopropyl phosphate + CO2  (cytosol)
   Genes: g.23426.CDS.3041

9. pyridoxine 5-phosphate synthase
   3-Amino-2-oxopropyl phosphate + 1-deoxy-D-xylulose 5-phosphate -> 2 H2O + H+ + Pyridoxine 5-phosphate + phosphate  (cytosol)
   Genes: g.23426.CDS.839

10. Pyridoxamine Kinase, EC 2.7.1.35
   ATP + Pyridoxamine -> ADP + H+ + Pyridoxamine 5-phosphate  (cytosol)
   Genes: g.23426.CDS.1476 or g.23426.CDS.2064

11. Pyridoxamine 5-Phosphate Oxidase
   H2O + O2 + Pyridoxamine 5-phosphate -> Hydrogen peroxide + Ammonium + Pyridoxal 5-phosphate  (cytosol)

12. Pyridoxal Kinase, EC 2.7.1.35
   ATP + Pyridoxal -> ADP + H+ + Pyridoxal 5-phosphate  (cytosol)
   Genes: g.23426.CDS.2064 or g.23426.CDS.1476

13. Pyridoxine Kinase, EC 2.7.1.35
   ATP + Pyridoxine -> ADP + H+ + Pyridoxine 5-phosphate  (cytosol)
   Genes: g.23426.CDS.2064 or g.23426.CDS.1476

Genes: g.23426.CDS.1035, g.23426.CDS.3041, 1046625.3.peg.1037, 1046625.3.peg.3027, 1046625.3.peg.109, g.23426.CDS.839, 1046625.3.peg.1372, 1046625.3.peg.16, 1046625.3.peg.2372, g.23426.CDS.1476, g.23426.CDS.2064